Nicotinate and nicotinamide metabolism in Lacticaseibacillus rhamnosus
Subsystem of Lactobacillus rhamnosus strain 541_LRHA (Tjmoutinho/Lactobacillus), a genome-scale metabolic model of Lacticaseibacillus rhamnosus. It holds 10 reactions and 9 genes.
The model file names no subsystems; reactions are grouped by the subsystem or pathway that their identifiers have in BiGG, VMH, KEGG or MetaCyc, so a group may be only a fragment of its pathway.

1. N-Ribosylnicotinamide:orthophosphate ribosyltransferase, EC 2.4.2.1
   Phosphate + N-Ribosylnicotinamide ⇌ H+ + Nicotinamide + Ribose 1-phosphate  (cytosol)
   Genes: 47715__SBML_DOTkSBML_DOT__peg_._28

2. Nicotinamide amidohydrolase, EC 3.5.1.19, 3.5.1.4
   H2O + Nicotinamide → NH3 + Niacin  (cytosol)
   Genes: 47715__SBML_DOTkSBML_DOT__peg_._1777

3. Nicotinate D-ribonucleoside:orthophosphate ribosyltransferase, EC 2.4.2.1
   Phosphate + Nicotinate D-ribonucleoside ⇌ H+ + Niacin + Ribose 1-phosphate  (cytosol)
   Genes: 47715__SBML_DOTkSBML_DOT__peg_._28

4. Nicotinate D-ribonucleotide:diphosphate phosphoribosyltransferase, EC 2.4.2.11
   PPi + Nicotinate ribonucleotide ⇌ PRPP + Niacin  (cytosol)
   Genes: 47715__SBML_DOTkSBML_DOT__peg_._1776 or 47715__SBML_DOTkSBML_DOT__peg_._950

5. Nicotinate-nucleotide:pyrophosphate phosphoribosyltransferase (carboxylating), EC 2.4.2.19
   H+ + PRPP + Quinolinate → CO2 + PPi + Nicotinate ribonucleotide  (cytosol)
   Genes: 47715__SBML_DOTkSBML_DOT__peg_._767

6. ATP:nicotinamide-nucleotide adenylyltransferase, EC 2.7.7.1, 2.7.7.18
   ATP + Nicotinate ribonucleotide ⇌ PPi + Deamido-NAD  (cytosol)
   Genes: 47715__SBML_DOTkSBML_DOT__peg_._2558 or 47715__SBML_DOTkSBML_DOT__peg_._2558

7. deamido-NAD+:ammonia ligase (AMP-forming), EC 6.3.1.5, 6.3.5.1
   ATP + NH3 + Deamido-NAD → NAD + PPi + AMP + 2 H+  (cytosol)
   Genes: 47715__SBML_DOTkSBML_DOT__peg_._952

8. ATP:N-ribosylnicotinamide 5'-phosphotransferase, EC 2.7.1.22
   ATP + N-Ribosylnicotinamide ⇌ ADP + H+ + Nicotinamide ribonucleotide  (cytosol)
   Genes: 47715__SBML_DOTkSBML_DOT__peg_._528

9. ATP:nicotinamide-nucleotide adenylyltransferase, EC 2.7.7.1, 2.7.7.18
   ATP + Nicotinamide ribonucleotide ⇌ NAD + PPi  (cytosol)
   Genes: 47715__SBML_DOTkSBML_DOT__peg_._2558

10. ATP:NAD+ 2'-phosphotransferase, EC 2.7.1.23
   ATP + NAD ⇌ NADP + ADP + H+  (cytosol)
   Genes: 47715__SBML_DOTkSBML_DOT__peg_._1004

Genes: 47715__SBML_DOTkSBML_DOT__peg_._767, 47715__SBML_DOTkSBML_DOT__peg_._1777, 47715__SBML_DOTkSBML_DOT__peg_._2558, 47715__SBML_DOTkSBML_DOT__peg_._28, 47715__SBML_DOTkSBML_DOT__peg_._1776, 47715__SBML_DOTkSBML_DOT__peg_._950, 47715__SBML_DOTkSBML_DOT__peg_._528, 47715__SBML_DOTkSBML_DOT__peg_._1004, 47715__SBML_DOTkSBML_DOT__peg_._952